Cardiolipin Biosynthesis CL(14:0/18:2(9Z,12Z)/20:2(11Z,14Z)/18:1(9Z)) (PW202882)

Organism: Homo sapiens
Category: Metabolic

Description
Cardiolipin (CL) is an important component of the inner mitochondrial membrane where it constitutes about 20% of the total lipid composition. It is essential for the optimal function of numerous enzymes that are involved in mitochondrial energy metabolism (Wikipedia). Cardiolipin biosynthesis occurs mainly in the mitochondria, but there also exists an alternative synthesis route for CDP-diacylglycerol that takes place in the endoplasmic reticulum. This second route may supplement this pathway. All membrane-localized enzymes are coloured dark green in the image. First, dihydroxyacetone phosphate (or glycerone phosphate) from glycolysis is used by the cytosolic enzyme glycerol-3-phosphate dehydrogenase [NAD(+)] to synthesize sn-glycerol 3-phosphate. Second, the mitochondrial outer membrane enzyme glycerol-3-phosphate acyltransferase esterifies an acyl-group to the sn-1 position of sn-glycerol 3-phosphate to form 1-acyl-sn-glycerol 3-phosphate (lysophosphatidic acid or LPA). Third, the enzyme 1-acyl-sn-glycerol-3-phosphate acyltransferase converts LPA into phosphatidic acid (PA or 1,2-diacyl-sn-glycerol 3-phosphate) by esterifying an acyl-group to the sn-2 position of the glycerol backbone. PA is then transferred to the inner mitochondrial membrane to continue cardiolipin synthesis. Fourth, magnesium-dependent phosphatidate cytidylyltransferase catalyzes the conversion of PA into CDP-diacylglycerol. Fifth, CDP-diacylglycerol--glycerol-3-phosphate 3-phosphatidyltransferase synthesizes phosphatidylglycerophosphate (PGP). Sixth, phosphatidylglycerophosphatase and protein-tyrosine phosphatase dephosphorylates PGP to form phosphatidylglycerol (PG). Last, cardiolipin synthase catalyzes the synthesis of cardiolipin by transferring a phosphatidyl group from a second CDP-diacylglycerol to PG. It requires a divalent metal cation cofactor.

Reactions among these elements
1. Dihydroxyacetone phosphate + NADH => Glycerol 3-phosphate + NAD; catalysed by Glycerol-3-phosphate dehydrogenase [NAD(+)], cytoplasmic (GPD1)
2. CDP-DG(14:0/18:2(9Z,12Z)) + Glycerol 3-phosphate => PGP(14:0/18:2(9Z,12Z)) + Cytidine monophosphate; catalysed by CDP-diacylglycerol--glycerol-3-phosphate 3-phosphatidyltransferase, mitochondrial
3. Tetradecanoyl-CoA  + Glycerol 3-phosphate => Coenzyme A + LysoPA(14:0/0:0); catalysed by Glycerol-3-phosphate acyltransferase (GPAM), glycerol-3-phosphate acyltransferase
4. LysoPA(14:0/0:0) + Linoleoyl-CoA => Coenzyme A + PA(14:0/18:2(9Z,12Z)); catalysed by 1-Acyl-sn-glycerol-3-phosphate acyltransferase epsilon

Proteins
Glycerol-3-phosphate dehydrogenase [NAD(+)], cytoplasmic (GPD1, P21695); 1-Acyl-sn-glycerol-3-phosphate acyltransferase epsilon (AGPAT5, Q9NUQ2); Phosphatidate cytidylyltransferase 2 (CDS2, O95674); CDP-diacylglycerol--glycerol-3-phosphate 3-phosphatidyltransferase, mitochondrial (PGS1, Q32NB8); Phosphatidylglycerophosphatase and protein-tyrosine phosphatase 1 (PTPMT1, Q8WUK0); Cardiolipin synthase (CRLS1, Q9UJA2); Glycerol-3-phosphate acyltransferase

Genes in the diagram
GPAM

Metabolites
CDP-DG(14:0/18:2(9Z,12Z)); Coenzyme A; Cytidine monophosphate; Cytidine triphosphate; Dihydroxyacetone phosphate; Glycerol 3-phosphate; Hydrogen Ion; Linoleoyl-CoA; LysoPA(14:0/0:0); NAD; NADH; PA(14:0/18:2(9Z,12Z)); PG(16:0/16:0); PGP(14:0/18:2(9Z,12Z)); Phosphate; Pyrophosphate; Tetradecanoyl-CoA ; Water

References
PMID 16678169, PMID 21173190, PMID 22409430, PMID 16460752